Galactose metabolism in Homo sapiens
Subsystem of blankName (QuantitativeBiology/ai-hackathon-humangem), a genome-scale metabolic model of Homo sapiens. It holds 21 reactions and 26 genes.

- ATP + galactose -> ADP + alpha-D-galactose-1-phosphate + H+ in the cytosol. MAR04130 (EC 2.7.1.6), encoded by GALK1 or GALK2.
- glucose-1-phosphate + UDP-galactose <-> alpha-D-galactose-1-phosphate + UDP-glucose in the cytosol. UDP-glucose:alpha-D-galactose-1-phosphate uridylyltransferase (EC 2.7.7.12), encoded by GALT.
- alpha-D-galactose-1-phosphate + H+ + UTP -> PPi + UDP-galactose in the cytosol. UTP:alpha-D-galactose-1-phosphate uridylyltransferase (EC 2.7.7.12), encoded by GALT.
- UDP-galactose <-> UDP-glucose in the cytosol. UDP-glucose 4-epimerase (EC 5.1.3.2), encoded by GALE. PMID 191453, 845161.
- galactose-1-phosphate + UDP-glucose -> glucose-1-phosphate + UDP-galactose in the cytosol. UDP-glucose:alpha-D-galactose-1-phosphate uridylyltransferase (EC 2.7.7.12), encoded by GALT. PMID 10993714.
- glucose-1-phosphate + H+ + UTP -> PPi + UDP-glucose in the cytosol. UTP:alpha-D-glucose-1-phosphate uridylyltransferase (EC 2.7.7.9), encoded by UGP2. PMID 223665, 4433565, 4436332, 6318818, 6320876, 8612650.
- H2O + sucrose -> fructose + glucose in the extracellular. sucrose glucohydrolase (EC 3.2.1.10, 3.2.1.20, 3.2.1.48), encoded by SI or GAA or GANC or MGAM. PMID 12055199.
- 3-keto-beta-D-galactose + glucose <-> 3-ketolactose + H2O in the extracellular. 3-Ketolactose galactohydrolase (EC 3.2.1.23), encoded by LCT and GLB1L and GLB1 and TMPPE. PMID 3109378.
- lactose + NAD+ <-> 3-ketolactose + H+ + NADH in the extracellular. Lactose:(acceptor) 3-oxidoreductase (EC 1.1.99.13), no gene assigned.
- ATP + galactose -> ADP + galactose-1-phosphate + H+ in the cytosol. ATP:alpha-D-galactose 1-phosphotransferase (EC 2.7.1.6), encoded by GALK1 or GALK2 or FAM227B. PMID 8908517.
- H2O + lactose -> galactose + glucose in the extracellular. Lactose galactohydrolase (EC 3.2.1.23, 3.2.1.108), encoded by LCT and GLB1L and GLB1 and TMPPE. PMID 6786877.
- galactosylglycerol + H2O -> galactose + glycerol in the extracellular. Galactosylglycerol galactohydrolase (EC 3.2.1.22, 3.2.1.23), encoded by GLA or GLB1 or RPL36A. PMID 3569296.
- glucose + UDP-galactose -> H+ + lactose + UDP in the Golgi apparatus. UDP-alpha-D-galactose:D-glucose 4-beta-D-galactosyltransferase (EC 2.4.1.22), encoded by B4GALT1 or B4GALT2 or LALBA.
- ATP + D-tagatose -> ADP + D-tagatose-6-phosphate + H+ in the cytosol. ATP:D-tagatose 6-phosphotransferase (EC 2.7.1.3), encoded by KHK. PMID 33715524.
- D-tagatose-6-phosphate <-> DHAP + glyceraldehyde in the cytosol. MAR08762 (EC 4.1.2.13), encoded by ALDOC or ALDOB or ALDOA. PMID 33715524.
- D-Tagatose 1-Phosphate <-> DHAP + glyceraldehyde in the cytosol. D-Tagatose 1-Phosphate D-Glyceraldehyde-3-Phosphate-Lyase (EC 4.1.2.13), encoded by ALDOB. PMID 33715524.
- H2O + lactose -> galactose + glucose in the lysosome. MAR08764 (EC 3.2.1.108), encoded by LCT.
- galactose + H+ + NADPH <-> galactitol + NADP+ in the cytosol. galactitol:NADP+ 1-oxidoreductase (EC 1.1.1.21), encoded by AKR1B1 or AKR1B10.
- ATP + D-tagatose -> ADP + H+ + D-Tagatose 1-Phosphate in the cytosol. Ketohexokinase (D-Tagatose) (EC 2.7.1.3), encoded by KHK. PMID 33715524.
- galactose -> beta-D-galactose in the nucleus. MAR20033 (EC 5.1.3.3), encoded by GALM.
- galactose -> beta-D-galactose in the cytosol. MAR20034 (EC 5.1.3.3), encoded by GALM.